AGORA2 Staphylococcus aureus M0001: Nucleotide salvage pathway
Organism: Staphylococcus aureus M0001
4 reactions and 4 genes.

reaction | equation | compartment | EC | gene rule | PMID
Adenine Phosphoribosyltransferase | Adenine + 5-Phospho-alpha-D-ribose 1-diphosphate → AMP + Diphosphate | cytosol | 2.4.2.7, 2.4.2.8 | SWC_RS09850 | -
Guanine Phosphoribosyltransferase | Guanine + 5-Phospho-alpha-D-ribose 1-diphosphate → GMP + Diphosphate | cytosol | 2.4.2.22, 2.4.2.7, 2.4.2.8 | SWC_RS17725 | -
Hypoxanthine Phosphoribosyltransferase (Hypoxanthine) | Hypoxanthine + 5-Phospho-alpha-D-ribose 1-diphosphate → IMP + Diphosphate | cytosol | 2.4.2.8 | SWC_RS17725 | -
uracil phosphoribosyltransferase | 5-Phospho-alpha-D-ribose 1-diphosphate + uracil → Diphosphate + UMP | cytosol | 2.4.2.9 | SWC_RS07670 and (SWC_RS11970 or SWC_RS07670) | -